Oxidative Phosphorylation in an organism or community that the file does not name
Subsystem of SRR9205827.asm1 (Gibbons-Lab/2021_microbiome_course_data), a genome-scale metabolic model of an organism or community that the file does not name. It holds 27 reactions and 38 genes.
The model file names no subsystems; reactions are grouped by the subsystem or pathway that their identifiers have in BiGG, VMH, KEGG or MetaCyc, so a group may be only a fragment of its pathway.

reaction | equation | compartment | EC | gene rule | PMID
ATP synthase (four protons for one ATP) (periplasm) | ADP [cytosol] + 4 H+ [periplasm] + Phosphate [cytosol] <-> ATP [cytosol] + H2O [cytosol] + 3 H+ [cytosol] | several | 3.6.3.14 | (k141_96_320 and k141_96_327) or (k141_96_327 and k141_96_328) or (k141_96_320 and k141_96_323 and k141_96_327) or (k141_96_320 and k141_96_323 and k141_96_325 and k141_96_327) | -
Calcium transport via ABC system | ATP [cytosol] + Calcium [extracellular space] + H2O [cytosol] -> ADP [cytosol] + Calcium [cytosol] + H+ [cytosol] + Phosphate [cytosol] | several | 3.6.3.8 | k141_120_67 | -
Cytochrome oxidase bd (ubiquinol-8: 2 protons) | 2 H+ [cytosol] + 0.5 O2 [cytosol] + Ubiquinol-8 [cytosol] -> H2O [cytosol] + 2 H+ [extracellular space] + Ubiquinone-8 [cytosol] | several | - | k141_114_335 | -
Cytochrome oxidase bd (ubiquinol-8: 2 protons) (periplasm) | 2 H+ [cytosol] + 0.5 O2 [cytosol] + Ubiquinol-8 [cytosol] -> H2O [cytosol] + 2 H+ [periplasm] + Ubiquinone-8 [cytosol] | several | - | k141_114_335 | -
Glycerol-3-phosphate dehydrogenase (ubiquinone-8) | Glycerol 3-phosphate + Ubiquinone-8 -> Dihydroxyacetone phosphate + Ubiquinol-8 | cytosol | - | k141_72_317 | -
Hydrogenase (ubiquinone-8: 2 protons) (periplasm) | Hydrogen [cytosol] + 2 H+ [cytosol] + Ubiquinone-8 [cytosol] -> 2 H+ [periplasm] + Ubiquinol-8 [cytosol] | several | - | k141_107_83 | -
L-Lactate dehydrogenase (ubiquinone) | L-Lactate + Ubiquinone-8 -> Pyruvate + Ubiquinol-8 | cytosol | 1.1.2.3 | k141_32_85 | -
Pyruvate oxidase | H2O + Pyruvate + Ubiquinone-8 -> Acetate + CO2 + Ubiquinol-8 | cytosol | - | k141_70_13 | -
NADH dehydrogenase (ubiquinone-8 & 3 protons) (periplasm) | 4 H+ [cytosol] + NADH [cytosol] + Ubiquinone-8 [cytosol] -> 3 H+ [periplasm] + NAD+ [cytosol] + Ubiquinol-8 [cytosol] | several | 1.6.5.3 | (k141_104_35 and k141_107_82 and k141_107_83 and k141_107_84 and k141_107_85 and k141_107_87 and k141_107_89) or (k141_104_35 and k141_107_82 and k141_107_83 and k141_107_84 and k141_107_85 and k141_107_87 and k141_107_89 and k141_107_91) or (k141_104_33 and k141_104_35 and k141_107_82 and k141_107_83 and k141_107_84 and k141_107_87 and k141_107_88 and k141_107_89 and k141_107_91) | -
NADH dehydrogenase (ubiquinone-8 ) | H+ + NADH + Ubiquinone-8 -> NAD+ + Ubiquinol-8 | cytosol | - | k141_107_91 or k141_42_52 or (k141_104_33 and k141_104_35 and k141_107_83 and k141_107_84 and k141_107_85 and k141_107_87 and k141_107_89 and k141_107_90) | -
NAD transhydrogenase | NAD+ + NADPH -> NADH + NADP+ | cytosol | 1.6.1.1, 1.6.1.2, 1.6.1.3 | k141_32_96 or k141_33_14 or k141_42_57 | -
Nitrite Reductase (NADH) | 5 H+ + 3 NADH + Nitrite -> 2 H2O + 3 NAD+ + Ammonium | cytosol | 1.7.1.15, 1.7.1.4 | k141_120_28 | -
Polyphosphate kinase | ATP + Phosphate -> ADP + Diphosphate | cytosol | - | k141_35_163 or k141_36_124 or k141_96_97 | -
Polyphosphate kinase | ATP + Diphosphate -> ADP + Inorganic triphosphate | cytosol | - | k141_35_163 or k141_36_124 or k141_96_97 | -
Succinate dehyrdogenase | FADH2 + Ubiquinone-8 -> FAD + Ubiquinol-8 | cytosol | - | k141_70_25 | -
Succinate dehydrogenase (irreversible) | Ubiquinone-8 + Succinate -> Fumarate + Ubiquinol-8 | cytosol | - | k141_99_89 or (k141_4_89 and k141_99_89) | -
NAD(P) transhydrogenase (periplasm) | 2 H+ [periplasm] + NADH [cytosol] + NADP+ [cytosol] -> 2 H+ [cytosol] + NAD+ [cytosol] + NADPH [cytosol] | several | 1.6.1.1 | k141_33_14 | -
Thioredoxin reductase (NADPH) | H+ + NADPH + Oxidized thioredoxin -> NADP+ + Reduced thioredoxin | cytosol | 1.6.4.5, 1.8.1.9 | k141_129_120 or k141_137_46 or k141_4_257 or k141_68_126 or k141_96_10 or (k141_129_120 and k141_68_126) or (k141_137_46 and k141_68_126) | -
Cytochrome oxidase bd (menaquinol-8: 2 protons) (periplasm) | 2 H+ [cytosol] + Menaquinol 8 [cytosol] + 0.5 O2 [cytosol] -> H2O [cytosol] + 2 H+ [periplasm] + Menaquinone 8 [cytosol] | several | - | k141_114_335 or (k141_114_335 and k141_140_81) | -
Glycerol-3-phosphate dehydrogenase (menaquinone-8) | Glycerol 3-phosphate + Menaquinone 8 -> Dihydroxyacetone phosphate + Menaquinol 8 | cytosol | - | k141_72_317 | -
Quinol monooxygenase (menaquinol 8) | Menaquinol 8 + 2 O2 -> 2 H+ + Menaquinone 8 + 2 Superoxide anion | cytosol | - | - | -
L-Lactate dehydrogenase (menaquinone) | L-Lactate + Menaquinone 8 -> Menaquinol 8 + Pyruvate | cytosol | 1.1.2.3 | k141_32_85 | -
NADH dehydrogenase (menaquinone-8 & 0 protons) | H+ + Menaquinone 8 + NADH -> Menaquinol 8 + NAD+ | cytosol | - | k141_42_52 or (k141_104_35 and k141_107_83 and k141_107_84 and k141_107_85 and k141_107_87 and k141_107_89) or (k141_104_33 and k141_104_35 and k141_107_83 and k141_107_84 and k141_107_85 and k141_107_87 and k141_107_89 and k141_107_90) | -
NADH dehydrogenase (menaquinone-8 & 3 protons) (periplasm) | 4 H+ [cytosol] + Menaquinone 8 [cytosol] + NADH [cytosol] -> 3 H+ [periplasm] + Menaquinol 8 [cytosol] + NAD+ [cytosol] | several | 1.6.5.3 | (k141_104_35 and k141_107_82 and k141_107_83 and k141_107_84 and k141_107_85 and k141_107_87 and k141_107_89) or (k141_104_35 and k141_107_82 and k141_107_83 and k141_107_84 and k141_107_85 and k141_107_87 and k141_107_89 and k141_107_91) | -
NADH dehydrogenase (demethylmenaquinone-8 & 3 protons) (periplasm) | 2-Demethylmenaquinone 8 [cytosol] + 4 H+ [cytosol] + NADH [cytosol] -> 2-Demethylmenaquinol 8 [cytosol] + 3 H+ [periplasm] + NAD+ [cytosol] | several | 1.6.5.3 | (k141_104_35 and k141_107_82 and k141_107_83 and k141_107_84 and k141_107_85 and k141_107_87 and k141_107_89) or (k141_104_35 and k141_107_82 and k141_107_83 and k141_107_84 and k141_107_85 and k141_107_87 and k141_107_89 and k141_107_91) | -
Tetrathionate Dehydrogenase Demethylmenaquinol 8 periplasm | 2-Demethylmenaquinol 8 [cytosol] + Tetrathionate [periplasm] -> 2-Demethylmenaquinone 8 [cytosol] + 2 H+ [periplasm] + 2 Thiosulfate [periplasm] | several | - | - | -
NADH dehydrogenase (demethylmenaquinone-8 & 0 protons) | 2-Demethylmenaquinone 8 + H+ + NADH -> 2-Demethylmenaquinol 8 + NAD+ | cytosol | - | k141_42_52 or (k141_104_35 and k141_107_83 and k141_107_84 and k141_107_85 and k141_107_87 and k141_107_89) or (k141_104_33 and k141_104_35 and k141_107_83 and k141_107_84 and k141_107_85 and k141_107_87 and k141_107_89 and k141_107_90) | -

Genes: k141_96_320, k141_96_327, k141_96_328, k141_96_323, k141_96_325, k141_120_67, k141_114_335, k141_140_81, k141_72_317, k141_107_83, k141_32_85, k141_42_52, k141_104_35, k141_107_84, k141_107_85, k141_107_87, k141_107_89, k141_104_33, k141_107_90, k141_107_82, k141_107_91, k141_107_88, k141_32_96, k141_33_14, k141_42_57, k141_120_28, k141_70_13, k141_35_163, k141_36_124, k141_96_97, k141_70_25, k141_99_89, k141_4_89, k141_129_120, k141_137_46, k141_4_257, k141_68_126, k141_96_10